One subsystem of iMF721_SMBL3FBC2 (mdziurzynski/tac125-metabolic-model), a genome-scale metabolic model of an organism or community that the file does not name: 4 reactions and 6 genes.
The model file names no subsystems; reactions are grouped by the subsystem or pathway that their identifiers have in BiGG, VMH, KEGG or MetaCyc, so a group may be only a fragment of its pathway.

- D-fructose-1-phosphate <=> Glycerone-phosphate + D-Glyceraldehyde in the cytosol. D-Fructose 1-phosphate D-glyceraldehyde-3-phosphate-lyase (EC 4.1.2.13), encoded by PSHA_RS08555 or PSHA_RS05440 or PSHA_RS02925.
- NAD + D-Mannitol <=> NADH + H+ + D-Fructose in the cytosol. D-Mannitol:NAD+ 2-oxidoreductase (EC 1.1.1.11), encoded by PSHA_RS15855.
- ATP + D-Mannose => ADP + D-mannose-6-phosphate in the cytosol. GAP filled from Mannose (cpd00138_c)  to Mannose 6P (EC 2.7.1.1, 2.7.1.7), encoded by GapFill.
- D-mannose-6-phosphate <=> D-Mannose1-phosphate in the cytosol. D-Mannose 6-phosphate 1,6-phosphomutase (EC 5.4.2.8), encoded by PSHA_RS04255.

Subsystem: Fructose and mannose metabolism